One subsystem of filtered-Reactions.tbl (DriesClose/Validation-PaRMMoSaHN), a genome-scale metabolic model of an organism or community that the file does not name: 9 reactions and 4 genes.

1. Acetamide amidohydrolase, EC 3.5.1.4
   H2O + Acetamide => NH3 + Acetate  (cytosol)
   Genes: MAHDIM_01415

2. L-Tryptophan:2-oxoglutarate aminotransferase, EC 2.6.1.1, 2.6.1.57, 2.6.1.27
   2-Oxoglutarate + L-Tryptophan <=> L-Glutamate + Indolepyruvate  (cytosol)
   Genes: MAHDIM_00625 or MAHDIM_01400 or MAHDIM_10410

3. 5-Hydroxy-L-tryptophan:2-oxoglutarate aminotransferase, EC 2.6.1.1, 2.6.1.57, 2.6.1.27
   2-Oxoglutarate + 5-Hydroxy-L-tryptophan <=> L-Glutamate + 5-Hydroxyindolepyruvate  (cytosol)
   Genes: MAHDIM_00625 or MAHDIM_01400 or MAHDIM_10410

4. 2-phenylacetamide amidohydrolase, EC 3.5.1.4
   H2O + H+ + 2-Phenylacetamide => NH3 + PACT  (cytosol)
   Genes: MAHDIM_01415

5. Indole-3-acetamide amidohydrolase, EC 3.5.1.4
   H2O + Indole-3-acetamide => NH3 + Indoleacetate  (cytosol)
   Genes: MAHDIM_01415

6. 4-Guanidinobutanamide amidohydrolase, EC 3.5.1.4
   H2O + 4-Guanidinobutanamide => NH3 + 4-Guanidinobutanoate  (cytosol)
   Genes: MAHDIM_01415

7. AMID5, EC 3.5.1.4
   H2O + Acrylamide => NH3 + Acrylate  (cytosol)
   Genes: MAHDIM_01415

8. Acylamide aminohydrolase, EC 3.5.1.4
   H2O + Benzamide => NH3 + Benzoate  (cytosol)
   Genes: MAHDIM_01415

9. Monocarboxylic acid amide amidohydrolase, EC 3.5.1.4
   H2O + Monocarboxylic acid amide => NH3 + Carboxylic acid  (cytosol)
   Genes: MAHDIM_01415

Subsystem: indole-3-acetate biosynthesis II